Pathway: Bacterial chemotaxis - Mesorhizobium sp. INR15
KEGG pathway meir02030
Organism: Mesorhizobium sp. INR15 (Prokaryotes > Bacteria > Alphaproteobacteria > Hyphomicrobiales)
Derived from the reference map by orthology, which does not show that the pathway is active here.
Only part of this genome's gene assignments is listed here.
Class: Cellular Processes > Cell motility

Genes
  motA (GA829_11185): chemotaxis protein MotA [K02556]
